Fatty Acid Metabolism in an organism or community that the file does not name
Subsystem of CA1 (SystemsBioinformatics/pub-data), a genome-scale metabolic model of an organism or community that the file does not name. It holds 6 reactions and 3 genes.
The model file names no subsystems; reactions are grouped by the subsystem or pathway that their identifiers have in BiGG, VMH, KEGG or MetaCyc, so a group may be only a fragment of its pathway.

1. Fatty acid oxidation (tetradecanoate)
   ATP + 6 H2O + 6 NAD+ + 7 CoA + Tetradecanoate (n-C14:0) + 6 FAD => 6 H+ + 6 NADH + AMP + Diphosphate + 7 Acetyl-CoA + 6 FADH2  (cytosol)
   Genes: BP0217 or BP2811
   Note: MetaNetX (MNX) Equation: MNXR82731

2. FAO10
   ATP + 8 H2O + 8 NAD+ + 9 CoA + Octadecenoate (n-C18:1) + 7 FAD => 8 H+ + 8 NADH + AMP + Diphosphate + 9 Acetyl-CoA + 7 FADH2  (cytosol)
   Genes: BP0217
   Note: MetaNetX (MNX) Equation: MNXR82732

3. FAO11
   ATP + 7 H2O + 7 NAD+ + 8 CoA + Hexadecenoate (n-C16:1) + 6 FAD => 7 H+ + 7 NADH + AMP + Diphosphate + 8 Acetyl-CoA + 6 FADH2  (cytosol)
   Genes: BP0217
   Note: MetaNetX (MNX) Equation: MNXR82733

4. Fatty acid oxidation (n-C16:0)
   ATP + 7 H2O + 7 NAD+ + 8 CoA + Hexadecanoate (n-C16:0) + 7 FAD => 7 H+ + 7 NADH + AMP + Diphosphate + 8 Acetyl-CoA + 7 FADH2  (cytosol)
   Genes: BP0217 or BP2811
   Note: MetaNetX (MNX) Equation: MNXR82738

5. Fatty acid oxidation (octadecanoate)
   ATP + 8 H2O + 8 NAD+ + 9 CoA + Octadecanoate (n-C18:0) + 8 FAD => 8 H+ + 8 NADH + AMP + Diphosphate + 9 Acetyl-CoA + 8 FADH2  (cytosol)
   Genes: BP0217 or BP2811
   Note: MetaNetX (MNX) Equation: MNXR82740

6. PLCD
   H2O + Phosphatidyl 1D myo inositol => 1,2-Diacyl-sn-glycerol (dihexadecanoyl, n-C16:0) + H+ + 1D-myo-Inositol 1-phosphate  (cytosol)
   Genes: BP2337
   Note: MetaNetX (MNX) Equation: MNXR4302